pyrimidine deoxyribonucleosides salvage in an organism or community that the file does not name
Subsystem of Bl_obeum_A2162 (cumbof/muODE), a genome-scale metabolic model of an organism or community that the file does not name. It holds 5 reactions and 1 gene.

reaction | equation | compartment | EC | gene rule | PMID
rxn01368_c0: Cytidine aminohydrolase | H+ + H2O + Cytidine -> NH3 + Uridine | cytosol | 3.5.4.5 | - | -
rxn01520_c0: 5,10-Methylenetetrahydrofolate:dUMP C-methyltransferase | 5-10-Methylenetetrahydrofolate + dUMP -> Dihydrofolate + dTMP | cytosol | 2.1.1.45 | NZ_DS483516_1_225 | -
rxn11007_c0: TMDSf | 5-10-Methylenetetrahydrofolate + dUMP + FMNH2 <-> H+ + FMN + Tetrahydrofolate + dTMP | cytosol | 2.1.1.45 | NZ_DS483516_1_225 | -
rxn01800_c0: Deoxycytidine aminohydrolase | H+ + H2O + Deoxycytidine -> NH3 + Deoxyuridine | cytosol | 3.5.4.5 | - | -
rxn11749_c0: 5'-deoxy-5-fluorocytidine aminohydrolase | H+ + H2O + 5'-Deoxy-5-fluorocytidine -> NH3 + Doxifluridine | cytosol | 3.5.4.5 | - | -